EMBL GEMs Ardenticatena maritima 110S: Aromatic Compound degradation
Organism: Ardenticatena maritima 110S
14 reactions and 4 genes.
The model file names no subsystems; reactions are grouped by the subsystem or pathway that their identifiers have in BiGG, VMH, KEGG or MetaCyc, so a group may be only a fragment of its pathway.

reaction | equation | compartment | EC | gene rule | PMID
Benzyl alcohol dehydrogenase | Nicotinamide adenine dinucleotide + Benzyl alcohol ⇌ H+ + Nicotinamide adenine dinucleotide - reduced + Benzaldehyde | cytosol | 1.1.1.90 | - | -
Benzaldehyde dehydrogenase | H2O + Nicotinamide adenine dinucleotide + Benzaldehyde → 2 H+ + Nicotinamide adenine dinucleotide - reduced + Benzoate | cytosol | 1.2.1.29 | WP_054494230.1 | -
Benzoate CoA ligase | ATP + Coenzyme A + 4 H+ + Benzoate → AMP + Diphosphate + Benzoyl-CoA | cytosol | 6.2.1.25 | WP_054491556.1 | -
Benzoylsuccinyl-CoA thiolase | Coenzyme A + 4 H+ + O-Succinylbenzoyl-CoA ⇌ Succinyl-CoA + Benzoyl-CoA | cytosol | - | - | -
Succinyl:benzoate CoA transferase | 4 H+ + Succinyl-CoA + Benzoate ⇌ Succinate + Benzoyl-CoA | cytosol | - | WP_054494088.1 | -
Benzylsuccinate CoA-transferase | Succinyl-CoA + Benzylsuccinate ⇌ Succinate + Benzylsuccinyl-CoA | cytosol | 2.8.3.15 | - | -
Succinyl:4-hydroxybenzoate CoA transferase | 4-Hydroxybenzoate + Succinyl-CoA ⇌ Succinate + 4 hydroxybenoyl CoA | cytosol | - | WP_054494088.1 | -
4-hydroxybenzoylCoA reducatse | 6 H+ + 4 hydroxybenoyl CoA + Ferredoxin (reduced form 4:2) → H2O + Benzoyl-CoA + Ferredoxin (oxidized form 4:2) | cytosol | - | - | -
Benzylsuccinyl-CoA dehydrogenase | Flavin adenine dinucleotide reduced + E-Phenylitaconyl-CoA → Flavin adenine dinucleotide oxidized + Benzylsuccinyl-CoA | cytosol | - | - | -
Benzylsuccinate synthase | Fumarate + Toluene ⇌ Benzylsuccinate | cytosol | 4.1.99.11 | - | -
Phenylitaconyl-CoA hydratase | H2O + E-Phenylitaconyl-CoA ⇌ (Hydroxymethylphenyl)succinyl-CoA | cytosol | 4.2.1.- | WP_054493159.1 | -
2-[hydroxy(phenyl)methyl]-succinyl-CoA dehydrogenase | Nicotinamide adenine dinucleotide + (Hydroxymethylphenyl)succinyl-CoA ⇌ H+ + Nicotinamide adenine dinucleotide - reduced + O-Succinylbenzoyl-CoA | cytosol | - | - | -
VNDH 2 | H2O + Nicotinamide adenine dinucleotide + 4-Hydroxybenzaldehyde → 4-Hydroxybenzoate + 2 H+ + Nicotinamide adenine dinucleotide - reduced | cytosol | 1.2.1.64 | WP_054494230.1 | -
4-hydroxybenzoate--coenzyme A ligase | 4-Hydroxybenzoate + ATP + Coenzyme A → AMP + Diphosphate + 4 hydroxybenoyl CoA | cytosol | 6.2.1.27 | WP_054491556.1 | -

Genes: WP_054491556.1, WP_054494230.1, WP_054493159.1, WP_054494088.1